Vitamin B6 metabolism in Lactobacillus antri DSM 16041
Subsystem of AGORA 1.03 Lactobacillus antri DSM 16041, a genome-scale metabolic model of Lactobacillus antri DSM 16041. It holds 6 reactions and 3 genes.

reaction | equation | compartment | EC | gene rule | PMID
4-hydroxythreonine-4-phosphate dehydrogenase | 2-Amino-3-oxo-4-phosphonooxybutyrate + H+ => 3-Amino-2-oxopropyl phosphate + CO2 | cytosol | - | - | -
Erythrose 4-phosphate dehydrogenase | D-Erythrose 4-phosphate + H2O + NAD+ <=> 4-Phospho-D-erythronate + 2 H+ + NADH | cytosol | 1.2.1.72 | 525309.3.peg.1084 | -
O-Phospho-4-hydroxy-L-threonine:2-oxoglutarate aminotransferase | L-glutamate(1-) + 2-Oxo-3-hydroxy-4-phosphobutanoate <=> 2-Oxoglutarate + O-Phospho-4-hydroxy-L-threonine | cytosol | 2.6.1.52 | 525309.3.peg.1674 | -
Pyridoxamine Kinase | ATP + Pyridoxamine => ADP + H+ + Pyridoxamine 5-phosphate | cytosol | 2.7.1.35 | 525309.3.peg.416 | -
Pyridoxal Kinase | ATP + Pyridoxal => ADP + H+ + Pyridoxal 5-phosphate | cytosol | 2.7.1.35 | 525309.3.peg.416 | -
Pyridoxine Kinase | ATP + Pyridoxine => ADP + H+ + Pyridoxine 5-phosphate | cytosol | 2.7.1.35 | 525309.3.peg.416 | -

Genes: 525309.3.peg.1084, 525309.3.peg.1674, 525309.3.peg.416